Cardiolipin Biosynthesis CL(i-15:0/16:0/17:0/i-24:0) (SMP0315873)

Organism: Mus musculus
Category: Metabolite Pathway / Metabolic

Description:
Cardiolipin (CL) is an important component of the inner mitochondrial membrane where it constitutes about 20% of the total lipid composition. It is essential for the optimal function of numerous enzymes that are involved in mitochondrial energy metabolism (Wikipedia). Cardiolipin biosynthesis occurs mainly in the mitochondria, but there also exists an alternative synthesis route for CDP-diacylglycerol that takes place in the endoplasmic reticulum. This second route may supplement this pathway. All membrane-localized enzymes are coloured dark green in the image. First, dihydroxyacetone phosphate (or glycerone phosphate) from glycolysis is used by the cytosolic enzyme glycerol-3-phosphate dehydrogenase [NAD(+)] to synthesize sn-glycerol 3-phosphate. Second, the mitochondrial outer membrane enzyme glycerol-3-phosphate acyltransferase esterifies an acyl-group to the sn-1 position of sn-glycerol 3-phosphate to form 1-acyl-sn-glycerol 3-phosphate (lysophosphatidic acid or LPA). Third, the enzyme 1-acyl-sn-glycerol-3-phosphate acyltransferase converts LPA into phosphatidic acid (PA or 1,2-diacyl-sn-glycerol 3-phosphate) by esterifying an acyl-group to the sn-2 position of the glycerol backbone. PA is then transferred to the inner mitochondrial membrane to continue cardiolipin synthesis. Fourth, magnesium-dependent phosphatidate cytidylyltransferase catalyzes the conversion of PA into CDP-diacylglycerol. Fifth, CDP-diacylglycerol--glycerol-3-phosphate 3-phosphatidyltransferase synthesizes phosphatidylglycerophosphate (PGP). Sixth, phosphatidylglycerophosphatase and protein-tyrosine phosphatase dephosphorylates PGP to form phosphatidylglycerol (PG). Last, cardiolipin synthase catalyzes the synthesis of cardiolipin by transferring a phosphatidyl group from a second CDP-diacylglycerol to PG. It requires a divalent metal cation cofactor.

Reactions among these elements:
1. Dihydroxyacetone phosphate + NADH => Glycerol 3-phosphate + NAD; enzyme: Glycerol-3-phosphate dehydrogenase [NAD(+)], cytoplasmic (Gpd1)
2. Isopentadecanoyl-CoA + Glycerol 3-phosphate => Coenzyme A + LysoPA(i-15:0/0:0); enzyme: Glycerol-3-phosphate acyltransferase

Proteins:
Glycerol-3-phosphate dehydrogenase [NAD(+)], cytoplasmic (Gpd1, P13707); Glycerol-3-phosphate dehydrogenase [NAD(+)], cytoplasmic (Gpd1, Q5DTS5); 1-Acyl-sn-glycerol-3-phosphate acyltransferase epsilon (Agpat5, Q9D1E8); 1-acyl-sn-glycerol-3-phosphate acyltransferase epsilon (Agpat5, Q8CGN6); Phosphatidate cytidylyltransferase 2 (Cds2, Q99L43); Phosphatidate cytidylyltransferase 2 (Cds2, Q6NSU1); CDP-diacylglycerol--glycerol-3-phosphate 3-phosphatidyltransferase, mitochondrial (Pgs1, Q8BHF7); CDP-diacylglycerol--glycerol-3-phosphate 3-phosphatidyltransferase, mitochondrial (Pgs1, Q8R4R7); Phosphatidylglycerophosphatase and protein-tyrosine phosphatase 1 (Ptpmt1, Q66GT5); Phosphatidylglycerophosphatase and protein-tyrosine phosphatase 1 (Ptpmt1, Q9D622); Glycerol-3-phosphate acyltransferase; Cardiolipin synthase

Genes in the diagram:
Gpam, Crls1

Metabolites:
Coenzyme A; Cytidine monophosphate; Cytidine triphosphate; Dihydroxyacetone phosphate; Glycerol 3-phosphate; Hydrogen Ion; Isopentadecanoyl-CoA; LysoPA(i-15:0/0:0); NAD; NADH; PA(i-15:0/16:0); PG(16:0/16:0); Phosphate; Pyrophosphate; Water

References:
PMID 3027100, PMID 3755721, PMID 3015943, PMID 1721057, PMID 16682971, PMID 16141072